Generated from BioCyc Pathway/Genome Database (bernardnguyen/RetSynth): momilactone A biosynthesis
Organism: an organism or community that the file does not name
7 reactions and 3 genes.

- (-)-9beta-pimara-7,15-diene + NADPH + oxygen + H+ -> 6beta-hydroxy-syn-pimaradiene + NADP+ + H2O in the CCO-CYTOSOL. syn-pimaradiene 6-hydroxylase (EC 1.14.13.-), encoded by G-18082.
- (-)-9beta-pimara-7,15-diene + oxygen + NADPH + H+ -> (-)-9beta-pimara-7,15-dien-19-ol + NADP+ + H2O in the CCO-CYTOSOL. (-)-9beta-pimara-7,15-diene monooxygenase, encoded by G-18078.
- (-)-9beta-pimara-7,15-dien-19-ol + oxygen + NADPH + H+ -> (-)-9beta-pimara-7,15-dien-19-al + NADP+ + 2 H2O in the CCO-CYTOSOL. (-)-9beta-pimara-7,15-dien-19-ol dehydrogenase, encoded by G-18078.
- (-)-9beta-pimara-7,15-dien-19-al + oxygen + NADPH -> (-)-9beta-pimara-7,15-dien-19-oate + NADP+ + H2O in the CCO-CYTOSOL. (-)-9beta-pimara-7,15-dien-19-al monooxygenase, encoded by G-18078.
- (-)-9beta-pimara-7,15-diene + 3 oxygen + 3 NADPH + 2 H+ -> (-)-9beta-pimara-7,15-dien-19-oate + 3 NADP+ + 4 H2O in the CCO-CYTOSOL. 9beta-pimara-7,15-diene oxidase (EC 1.14.13.144), encoded by G-18078.
- 3beta-hydroxy-9beta-pimara-7,15-diene-19,6beta-olide + NAD+ -> momilactone A + NADH + H+ in the CCO-CYTOSOL. RXN-9290-CPD-9905/NAD//CPD-7092/NADH/PROTON.35. (EC 1.1.1.295), encoded by G-10577.
- 3beta-hydroxy-9beta-pimara-7,15-diene-19,6beta-olide + NADP+ -> momilactone A + NADPH + H+ in the CCO-CYTOSOL. RXN-9290-CPD-9905/NADP//CPD-7092/NADPH/PROTON.37. (EC 1.1.1.295), encoded by G-10577.